Exchange and demand reactions in an organism or community that the file does not name
Subsystem of Model Exported from COBRA Toolbox (emilpaulitz/PCM), a genome-scale metabolic model of an organism or community that the file does not name. It holds 4 reactions.

Boundary reactions, chloroplast, closed by default: O2, oxygen; Starch, X+5 glucose units.
Boundary reactions, cytosol, closed by default: Suc.
Boundary reactions, chloroplast, enters the system: prot_pool.